One subsystem of GFM_MEintmetabat1363_SEED_model (celawson87/reverseEcology), a genome-scale metabolic model of an organism or community that the file does not name: 10 reactions and 5 genes.
The model file names no subsystems; reactions are grouped by the subsystem or pathway that their identifiers have in BiGG, VMH, KEGG or MetaCyc, so a group may be only a fragment of its pathway.

1. (S)-3-Hydroxyisobutyryl-CoA hydro-lyase, EC 4.2.1.17
   Methacrylyl-CoA + H2O ⇌ (S)-3-Hydroxyisobutyryl-CoA  (cytosol_0)
   Genes: kb|g.236098.CDS.174 or kb|g.236098.CDS.455

2. (2S,3S)-3-hydroxy-2-methylbutanoyl-CoA:NAD+ oxidoreductase, EC 1.1.1.35
   2-methyl-3-hydroxy-butyryl-CoA + NAD ⇌ H+ + 2-Methylacetoacetyl-CoA + NADH  (cytosol_0)
   Genes: unknown gene and kb|g.236098.CDS.174

3. Propanoyl-CoA:acetyl-CoA C-acyltransferase, EC 2.3.1.16
   Propionyl-CoA + Acetyl-CoA ⇌ 2-Methylacetoacetyl-CoA + CoA  (cytosol_0)
   Genes: kb|g.236098.CDS.175

4. L-Leucine:2-oxoglutarate aminotransferase, EC 2.6.1.6
   2-Oxoglutarate + L-Leucine ⇌ 4MOP + L-Glutamate  (cytosol_0)
   Genes: kb|g.236098.CDS.567

5. L-Isoleucine:2-oxoglutarate aminotransferase, EC 2.6.1.42
   2-Oxoglutarate + L-Isoleucine ⇌ 3MOP + L-Glutamate  (cytosol_0)
   Genes: kb|g.236098.CDS.567

6. L-Valine:2-oxoglutarate aminotransferase, EC 2.6.1.6
   2-Oxoglutarate + L-Valine ⇌ 3-Methyl-2-oxobutanoate + L-Glutamate  (cytosol_0)
   Genes: kb|g.236098.CDS.567

7. 3-methylbutanoyl-CoA:enzyme N6-(dihydrolipoyl)lysine, EC 2.3.1.168
   Isovaleryl-CoA + Dihydrolipoamide ⇌ S-(3-Methylbutanoyl)-dihydrolipoamide-E + CoA  (cytosol_0)
   Genes: kb|g.236098.CDS.440

8. (S)-2-methylbutanoyl-CoA:enzyme N6-(dihydrolipoyl)lysine, EC 2.3.1.168
   Dihydrolipoamide + 2-Methylbutyryl-CoA ⇌ CoA + S-(2-Methylbutanoyl)-dihydrolipoamide-E  (cytosol_0)
   Genes: kb|g.236098.CDS.440

9. (2S,3S)-3-Hydroxy-2-methylbutanoyl-CoA hydro-liase, EC 4.2.1.17
   2-methyl-3-hydroxy-butyryl-CoA ⇌ H2O + Tiglyl-CoA  (cytosol_0)
   Genes: kb|g.236098.CDS.174 or kb|g.236098.CDS.455

10. 2-methylpropanoyl-CoA:enzyme N6-(dihydrolipoyl)lysine, EC 2.3.1.168
   Dihydrolipoamide + Isobutyryl-CoA ⇌ CoA + S-(2-Methylpropionyl)-dihydrolipoamide  (cytosol_0)
   Genes: kb|g.236098.CDS.440

Genes: kb|g.236098.CDS.174, kb|g.236098.CDS.455, kb|g.236098.CDS.567, kb|g.236098.CDS.440, kb|g.236098.CDS.175

Subsystem: Valine, leucine and isoleucine degradation